# Tryptophan metabolism - Pseudoalteromonas sp. R3
KEGG pathway psrr00380
Organism: Pseudoalteromonas sp. R3 (Prokaryotes > Bacteria > other Gammaproteobacteria > Pseudoalteromonas)
Genes are placed on KEGG's reference pathway by orthology. The organism may not use every step.
Class: Metabolism > Amino acid metabolism

[Reactions]
* 3-Hydroxy-L-kynurenine => 3-Hydroxyanthranilate. 3-Hydroxy-L-kynurenine + H2O <=> 3-Hydroxyanthranilate + L-Alanine (R02668, EC 3.7.1.3). Catalysed by kynureninase: ELR70_05175.
* 3-Hydroxyanthranilate => Cinnavalininate. 2 3-Hydroxyanthranilate + 4 Oxygen <=> Cinnavalininate + 2 Superoxide + 2 Hydrogen peroxide + 2 H+ (R02670, EC 1.11.1.21). Catalysed by catalase-peroxidase: katG (ELR70_04375), katG (ELR70_17060).
* Indolepyruvate => Indole-3-acetaldehyde. Indolepyruvate <=> Indole-3-acetaldehyde + CO2 (R01974, EC 4.1.1.74). Catalysed by indolepyruvate decarboxylase: ELR70_03050.
* (Indol-3-yl)acetamide => Indole-3-acetate. (Indol-3-yl)acetamide + H2O <=> Indole-3-acetate + Ammonia (R03096, EC 3.5.1.4). Catalysed by amidase: ELR70_22680.
* L-Formylkynurenine => Formylanthranilate. L-Formylkynurenine + H2O <=> Formylanthranilate + L-Alanine (R03936, EC 3.7.1.3). Catalysed by kynureninase: ELR70_05175.
* L-Kynurenine => Anthranilate. L-Kynurenine + H2O <=> Anthranilate + L-Alanine (R00987, EC 3.7.1.3). Catalysed by kynureninase: ELR70_05175.
* 3-Hydroxykynurenamine => 4,8-Dihydroxyquinoline. 3-Hydroxykynurenamine + Oxygen <=> 4,8-Dihydroxyquinoline + Ammonia + Hydrogen peroxide (R04907, EC 1.4.3.4). Catalysed by monoamine oxidase: ELR70_22975.
* 2-Oxoadipate => Glutaryl-CoA. 2-Oxoadipate + CoA + NAD+ <=> Glutaryl-CoA + CO2 + NADH + H+ (R01933, EC 1.2.1.-). Catalysed by dihydrolipoyl dehydrogenase: ELR70_02550, lpdA (ELR70_21040); 2-oxoglutarate dehydrogenase E2 component (dihydrolipoamide succinyltransferase): odhB (ELR70_16180).
* Crotonoyl-CoA => (S)-3-Hydroxybutanoyl-CoA. (S)-3-Hydroxybutanoyl-CoA <=> Crotonoyl-CoA + H2O (R03026, EC 4.2.1.17). Catalysed by 3-hydroxyacyl-CoA dehydrogenase / enoyl-CoA hydratase / 3-hydroxybutyryl-CoA epimerase / enoyl-CoA isomerase: fadB (ELR70_04955).
* (S)-3-Hydroxybutanoyl-CoA => Acetoacetyl-CoA. (S)-3-Hydroxybutanoyl-CoA + NAD+ <=> Acetoacetyl-CoA + NADH + H+ (R01975, EC 1.1.1.35). Catalysed by 3-hydroxyacyl-CoA dehydrogenase / enoyl-CoA hydratase / 3-hydroxybutyryl-CoA epimerase / enoyl-CoA isomerase: fadB.
* Acetoacetyl-CoA => Acetyl-CoA. 2 Acetyl-CoA <=> CoA + Acetoacetyl-CoA (R00238, EC 2.3.1.9). Catalysed by acetyl-CoA C-acetyltransferase: ELR70_16300.
* 5-Hydroxykynurenamine => 4,6-Dihydroxyquinoline. 5-Hydroxykynurenamine + H2O + Oxygen <=> 4,6-Dihydroxyquinoline + Ammonia + Hydrogen peroxide + H2O (R04908, EC 1.4.3.4). Catalysed by monoamine oxidase: ELR70_22975.
* Serotonin => 5-Hydroxyindoleacetaldehyde. Serotonin + H2O + Oxygen <=> 5-Hydroxyindoleacetaldehyde + Ammonia + Hydrogen peroxide (R02908, EC 1.4.3.4). Catalysed by monoamine oxidase: ELR70_22975.
* Tryptamine => Indole-3-acetaldehyde. Tryptamine + H2O + Oxygen <=> Indole-3-acetaldehyde + Ammonia + Hydrogen peroxide (R02173, EC 1.4.3.4). Catalysed by monoamine oxidase: ELR70_22975.
